Pyruvate metabolism in [Clostridium] sp. AT4 (metagenomic species pangenome msp_0066)
Subsystem of Gut microbiome atlas model msp_0066, a genome-scale metabolic model of [Clostridium] sp. AT4 (metagenomic species pangenome msp_0066). It holds 11 reactions.
The model file names no subsystems; reactions are grouped by the subsystem or pathway that their identifiers have in BiGG, VMH, KEGG or MetaCyc, so a group may be only a fragment of its pathway.

1. ATP:pyruvate,orthophosphate phosphotransferase, EC 2.7.9.1
   PPi + AMP + Phosphoenolpyruvate => ATP + Phosphate + Pyruvate + H+  (cytosol)

2. Acetyl-CoA:formate C-acetyltransferase, EC 2.3.1.54
   CoA + Pyruvate => Acetyl-CoA + Formate  (cytosol)

3. (S)-Malate:NADP+ oxidoreductase(oxaloacetate-decarboxylating), EC 1.1.1.38, 1.1.1.39, 1.1.1.40, 4.1.1.3
   NAD + L-Malate <=> NADH + CO2 + Pyruvate  (cytosol)

4. (S)-Malate:NADP+ oxidoreductase(oxaloacetate-decarboxylating), EC 1.1.1.38, 1.1.1.39, 1.1.1.40, 4.1.1.3
   NADP + L-Malate <=> NADPH + CO2 + Pyruvate  (cytosol)

5. (R)-Lactate:NAD+ oxidoreductase, EC 1.1.1.28
   NADH + Pyruvate + H+ => NAD + D-Lactate  (cytosol)

6. Oxaloacetate carboxy-lyase, EC 4.1.1.3
   Oxaloacetate + H+ => CO2 + Pyruvate  (cytosol)

7. Acetyl phosphate phosphohydrolase, EC 3.6.1.7
   H2O + Acetylphosphate => Phosphate + Acetate + 2 H+  (cytosol)

8. S-(2-Hydroxyacyl)glutathione hydrolase, EC 3.1.2.6
   H2O + (R)-S-Lactoylglutathione => GSH + H+ + D-Lactate  (cytosol)

9. NTP:pyruvate O2-phosphotransferase, EC 2.7.1.40
   Phosphoenolpyruvate + NDP => Pyruvate + NTP  (cytosol)

10. (R)-S-Lactoylglutathione methylglyoxal-lyase (isomerizing), EC 4.4.1.5
   (R)-S-Lactoylglutathione => GSH + 2-Oxopropanal  (cytosol)

11. (R)-Lactaldehyde:NAD+ oxidoreductase, EC 1.1.1.78, 1.1.1.79, 1.1.1.21
   NADH + H+ + 2-Oxopropanal => NAD + D-Lactaldehyde  (cytosol)